# Purine metabolism - Micrococcus sp. HOU01
KEGG pathway micu00230
Organism: Micrococcus sp. HOU01 (Prokaryotes > Bacteria > Actinomycetota > Micrococcus)
Derived from the reference map by orthology, which does not show that the pathway is active here.
Only part of this genome's gene assignments is listed here.
Class: Metabolism > Nucleotide metabolism

De novo purine biosynthesis, PRPP + glutamine => IMP (module M00048, complete in this genome):
(1) 5-Phospho-alpha-D-ribose 1-diphosphate + L-Glutamine => 5-Phosphoribosylamine. 5-Phosphoribosylamine + Diphosphate + L-Glutamate <=> L-Glutamine + 5-Phospho-alpha-D-ribose 1-diphosphate + H2O (R01072, EC 2.4.2.14). Catalysed by amidophosphoribosyltransferase: purF (SOY78_03230).
(2) 5-Phosphoribosylamine => 5'-Phosphoribosylglycinamide. ATP + 5-Phosphoribosylamine + Glycine <=> ADP + Orthophosphate + 5'-Phosphoribosylglycinamide (R04144, EC 6.3.4.13). Catalysed by phosphoribosylamine---glycine ligase: purD (SOY78_03285).
(3) 5'-Phosphoribosylglycinamide => 5'-Phosphoribosyl-N-formylglycinamide. 10-Formyltetrahydrofolate + 5'-Phosphoribosylglycinamide <=> Tetrahydrofolate + 5'-Phosphoribosyl-N-formylglycinamide (R04325, EC 2.1.2.2). Catalysed by phosphoribosylglycinamide formyltransferase 1: purN (SOY78_10500).
(4) 5'-Phosphoribosyl-N-formylglycinamide => 2-(Formamido)-N1-(5'-phosphoribosyl)acetamidine. ATP + 5'-Phosphoribosyl-N-formylglycinamide + L-Glutamine + H2O <=> ADP + Orthophosphate + 2-(Formamido)-N1-(5'-phosphoribosyl)acetamidine + L-Glutamate (R04463, EC 6.3.5.3). Catalysed by phosphoribosylformylglycinamidine synthase subunit PurS: purS (SOY78_11420); phosphoribosylformylglycinamidine synthase subunit PurQ / glutaminase: purQ (SOY78_11425); phosphoribosylformylglycinamidine synthase subunit PurL: purL (SOY78_11430).
(5) 2-(Formamido)-N1-(5'-phosphoribosyl)acetamidine => Aminoimidazole ribotide. ATP + 2-(Formamido)-N1-(5'-phosphoribosyl)acetamidine <=> ADP + Orthophosphate + Aminoimidazole ribotide (R04208, EC 6.3.3.1). Catalysed by phosphoribosylformylglycinamidine cyclo-ligase: purM (SOY78_03225).
(6) Aminoimidazole ribotide => 5-Carboxyamino-1-(5-phospho-D-ribosyl)imidazole. Reaction R07404.
(7) 5-Carboxyamino-1-(5-phospho-D-ribosyl)imidazole <=> 1-(5-Phospho-D-ribosyl)-5-amino-4-imidazolecarboxylate (R07405, EC 5.4.99.18). Catalysed by 5-(carboxyamino)imidazole ribonucleotide mutase: purE (SOY78_10145).
(8) 1-(5-Phospho-D-ribosyl)-5-amino-4-imidazolecarboxylate <=> 1-(5'-Phosphoribosyl)-5-amino-4-(N-succinocarboxamide)-imidazole. Reaction R04591.
(9) 1-(5'-Phosphoribosyl)-5-amino-4-(N-succinocarboxamide)-imidazole <=> 1-(5'-Phosphoribosyl)-5-amino-4-imidazolecarboxamide. 1-(5'-Phosphoribosyl)-5-amino-4-(N-succinocarboxamide)-imidazole <=> Fumarate + 1-(5'-Phosphoribosyl)-5-amino-4-imidazolecarboxamide (R04559, EC 4.3.2.2). Catalysed by adenylosuccinate lyase: purB (SOY78_02380).
(10) 1-(5'-Phosphoribosyl)-5-amino-4-imidazolecarboxamide => 1-(5'-Phosphoribosyl)-5-formamido-4-imidazolecarboxamide. 10-Formyltetrahydrofolate + 1-(5'-Phosphoribosyl)-5-amino-4-imidazolecarboxamide <=> Tetrahydrofolate + 1-(5'-Phosphoribosyl)-5-formamido-4-imidazolecarboxamide (R04560, EC 2.1.2.3). Catalysed by phosphoribosylaminoimidazolecarboxamide formyltransferase / IMP cyclohydrolase: purH (SOY78_10490).
(11) 1-(5'-Phosphoribosyl)-5-formamido-4-imidazolecarboxamide <=> IMP. IMP + H2O <=> 1-(5'-Phosphoribosyl)-5-formamido-4-imidazolecarboxamide (R01127, EC 3.5.4.10). Catalysed by phosphoribosylaminoimidazolecarboxamide formyltransferase / IMP cyclohydrolase: purH.

Deoxyribonucleotide biosynthesis, ADP/GDP/CDP/UDP => dATP/dGTP/dCTP/dUTP (module M00053, complete in this genome):
(1) ADP => dADP. dADP + Thioredoxin disulfide + H2O <=> Thioredoxin + ADP (R02017, EC 1.17.4.1). Catalysed by ribonucleoside-diphosphate reductase alpha chain: nrdE (SOY78_07420); ribonucleoside-diphosphate reductase beta chain: nrdF (SOY78_07390).
(2) dADP <=> dATP. ATP + dADP <=> ADP + dATP (R01137, EC 2.7.4.6). Catalysed by nucleoside-diphosphate kinase: ndk (SOY78_07575).
(3) New starting compound: GDP => dGDP. dGDP + Thioredoxin disulfide + H2O <=> GDP + Thioredoxin (R02019, EC 1.17.4.1). Catalysed by ribonucleoside-diphosphate reductase alpha chain: nrdE; ribonucleoside-diphosphate reductase beta chain: nrdF.
(4) dGDP <=> dGTP. ATP + dGDP <=> ADP + dGTP (R01857, EC 2.7.4.6). Catalysed by nucleoside-diphosphate kinase: ndk.
(5) New starting compound: CDP => dCDP. dCDP + Thioredoxin disulfide + H2O <=> Thioredoxin + CDP (R02024, EC 1.17.4.1). Catalysed by ribonucleoside-diphosphate reductase alpha chain: nrdE; ribonucleoside-diphosphate reductase beta chain: nrdF.
(6) dCDP => dCTP. ATP + dCDP <=> ADP + dCTP (R02326, EC 2.7.4.6). Catalysed by nucleoside-diphosphate kinase: ndk.
(7) New starting compound: UDP => dUDP. dUDP + Thioredoxin disulfide + H2O <=> Thioredoxin + UDP (R02018, EC 1.17.4.1). Catalysed by ribonucleoside-diphosphate reductase alpha chain: nrdE; ribonucleoside-diphosphate reductase beta chain: nrdF.
(8) dUDP => dUTP. ATP + dUDP <=> ADP + dUTP (R02331, EC 2.7.4.6). Catalysed by nucleoside-diphosphate kinase: ndk.

Adenine ribonucleotide biosynthesis, IMP => ADP,ATP (module M00049, complete in this genome):
(1) IMP => N6-(1,2-Dicarboxyethyl)-AMP. Reaction R01135.
(2) N6-(1,2-Dicarboxyethyl)-AMP => AMP. N6-(1,2-Dicarboxyethyl)-AMP <=> Fumarate + AMP (R01083, EC 4.3.2.2). Catalysed by adenylosuccinate lyase: purB.
(3) AMP <=> ADP. ATP + AMP <=> 2 ADP (R00127, EC 2.7.4.3). Catalysed by adenylate kinase: SOY78_03990.
(4) ADP <=> ATP. ATP + NDP <=> ADP + Nucleoside triphosphate (R00331, EC 2.7.4.6). Catalysed by nucleoside-diphosphate kinase: ndk.

Guanine ribonucleotide biosynthesis, IMP => GDP,GTP (module M00050, partly present):
(1) IMP => Xanthosine 5'-phosphate. Reaction R01130.
(2) Xanthosine 5'-phosphate => GMP. ATP + Xanthosine 5'-phosphate + Ammonia <=> AMP + Diphosphate + GMP (R01230, EC 6.3.5.2). Catalysed by GMP synthase (glutamine-hydrolysing): guaA (SOY78_04315). Alternatively: ATP + Xanthosine 5'-phosphate + L-Glutamine + H2O <=> AMP + Diphosphate + GMP + L-Glutamate (R01231, EC 6.3.5.2). Catalysed by GMP synthase (glutamine-hydrolysing): guaA.
(3) GMP <=> GDP. ATP + GMP <=> ADP + GDP (R00332, EC 2.7.4.8). Catalysed by guanylate kinase: gmk (SOY78_06190).
(4) GDP <=> GTP. ATP + GDP <=> ADP + GTP (R00330, EC 2.7.4.6). Catalysed by nucleoside-diphosphate kinase: ndk.

Further reactions:
* Adenosine => Inosine. Adenosine + H2O <=> Inosine + Ammonia (R01560, EC 3.5.4.4). Catalysed by adenosine deaminase: SOY78_10280.
* Hypoxanthine => IMP. IMP + Diphosphate <=> Hypoxanthine + 5-Phospho-alpha-D-ribose 1-diphosphate (R01132, EC 2.4.2.8). Catalysed by hypoxanthine phosphoribosyltransferase: hpt (SOY78_00570).
* dAMP <=> dADP. ATP + dAMP <=> ADP + dADP (R01547, EC 2.7.4.3). Catalysed by adenylate kinase: SOY78_03990.
* Deoxyadenosine => Deoxyinosine. Deoxyadenosine + H2O <=> Deoxyinosine + Ammonia (R02556, EC 3.5.4.4). Catalysed by adenosine deaminase: SOY78_10280.
* Xanthine => Xanthosine 5'-phosphate. Xanthosine 5'-phosphate + Diphosphate <=> Xanthine + 5-Phospho-alpha-D-ribose 1-diphosphate (R02142, EC 2.4.2.8). Catalysed by hypoxanthine phosphoribosyltransferase: hpt.
* Guanine => GMP. GMP + Diphosphate <=> Guanine + 5-Phospho-alpha-D-ribose 1-diphosphate (R01229, EC 2.4.2.8). Catalysed by hypoxanthine phosphoribosyltransferase: hpt.
* dGMP <=> dGDP. ATP + dGMP <=> ADP + dGDP (R02090, EC 2.7.4.8). Catalysed by guanylate kinase: gmk.
* N6-Succino-2-amino-2'-deoxyadenylate => dZMP. N6-Succino-2-amino-2'-deoxyadenylate <=> dZMP + Fumarate (R12851, EC 4.3.2.2). Catalysed by adenylosuccinate lyase: purB.
* dZMP => dZDP. dZMP + ATP <=> dZDP + ADP (R12852, EC 2.7.4.8). Catalysed by guanylate kinase: gmk.
* dZDP => dZTP. dZDP + ATP <=> dZTP + ADP (R12853, EC 2.7.4.6). Catalysed by nucleoside-diphosphate kinase: ndk.
* GTP => Guanosine 3'-diphosphate 5'-triphosphate. ATP + GTP <=> AMP + Guanosine 3'-diphosphate 5'-triphosphate (R00429, EC 2.7.6.5). Catalysed by GTP pyrophosphokinase: SOY78_01495.
* IDP <=> ITP. ATP + IDP <=> ADP + ITP (R00722, EC 2.7.4.6). Catalysed by nucleoside-diphosphate kinase: ndk.
* alpha-D-Ribose 1-phosphate <=> D-Ribose 5-phosphate (R01057, EC 5.4.2.2). Catalysed by phosphoglucomutase: pgm (SOY78_00655).
* dIDP <=> dITP. ATP + dIDP <=> ADP + dITP (R03530, EC 2.7.4.6). Catalysed by nucleoside-diphosphate kinase: ndk.
* Sulfate => Adenylyl sulfate. ATP + Sulfate <=> Diphosphate + Adenylyl sulfate (R00529, EC 2.7.7.4). Catalysed by sulfate adenylyltransferase subunit 2: cysD (SOY78_07625).

Modules complete in this genome:
* De novo purine biosynthesis, PRPP + glutamine => IMP (M00048)
* Adenine ribonucleotide biosynthesis, IMP => ADP,ATP (M00049)
* Deoxyribonucleotide biosynthesis, ADP/GDP/CDP/UDP => dATP/dGTP/dCTP/dUTP (M00053)
